Tryptophan metabolism in Pseudomonas putida ND6
Subsystem of AGORA2 Pseudomonas putida ND6, a genome-scale metabolic model of Pseudomonas putida ND6, version 2.01. It holds 10 reactions and 19 genes.
Reactions are grouped by the subsystem they have in other AGORA2 strains.

- 2 Acetyl-CoA <=> Acetoacetyl-CoA + Coenzyme A in the cytoplasm. Acetyl Coenzyme A C-Acetyltransferase (EC 2.3.1.9), encoded by YSA_RS24175 or YSA_RS16180 or YSA_RS04275 or YSA_RS04715 or YSA_RS03860 or YSA_RS04275 or YSA_RS08680 or YSA_RS03860 or YSA_RS04715 or YSA_RS24175 or YSA_RS28180 or YSA_RS16180.
- chorismate + L-glutamine => anthranilate + L-glutamate + proton + Pyruvate in the cytoplasm. anthranilate synthase (EC 4.1.3.27), encoded by 231023.4.2811_1.peg or 231023.4.2813_2.peg.
- anthranilate + 5-Phospho-alpha-D-ribose 1-diphosphate => Diphosphate + N-(5-Phospho-D-ribosyl)anthranilate in the cytoplasm. anthranilate phosphoribosyltransferase (EC 2.4.2.18), encoded by 231023.4.2814_5.peg.
- N-(5-Phospho-D-ribosyl)anthranilate <=> 1-(2-Carboxyphenylamino)-1-deoxy-D-ribulose 5-phosphate in the cytoplasm. phosphoribosylanthranilate isomerase (EC 5.3.1.24), encoded by 231023.4.884_6.peg.
- 1-(2-Carboxyphenylamino)-1-deoxy-D-ribulose 5-phosphate + proton => C-(3-Indolyl)-glycerol 3-phosphate + Carbon dioxide + Water in the cytoplasm. indole-3-glycerol-phosphate synthase (EC 4.1.1.48), encoded by 231023.4.2815_9.peg.
- C-(3-Indolyl)-glycerol 3-phosphate + L-serine => Glyceraldehyde 3-phosphate + Water + L-tryptophan in the cytoplasm. tryptophan synthase (indoleglycerol phosphate) (EC 4.2.1.20), encoded by 231023.4.2463_10.peg or 231023.4.2464_11.peg.
- C-(3-Indolyl)-glycerol 3-phosphate <=> Glyceraldehyde 3-phosphate + Indole in the cytoplasm. (1S,2R)-1-C-(indol-3-yl)glycerol 3-phosphate (EC 4.2.1.20), encoded by YSA_RS13435 and YSA_RS13430.
- Indole + L-serine => Water + L-tryptophan in the cytoplasm. tryptophan synthase (indole) (EC 4.2.1.122, 4.2.1.20), encoded by YSA_RS13435 and YSA_RS13430.
- proton + L-tryptophan => Carbon dioxide + Tryptamine in the cytoplasm. L-Tryptophan Decarboxy-Lyase (EC 4.1.1.28), encoded by YSA_RS01655.
- chorismate + Ammonium => anthranilate + Water + proton + Pyruvate in the cytoplasm. anthranilate synthase 2 (EC 4.1.3.27), encoded by YSA_RS15280 and YSA_RS15270.

Genes: YSA_RS24175, YSA_RS16180, YSA_RS04275, YSA_RS04715, YSA_RS03860, YSA_RS08680, YSA_RS28180, 231023.4.2814_5.peg, 231023.4.2811_1.peg, 231023.4.2813_2.peg, YSA_RS15280, YSA_RS15270, 231023.4.2815_9.peg, YSA_RS01655, 231023.4.884_6.peg, 231023.4.2463_10.peg, 231023.4.2464_11.peg, YSA_RS13435, YSA_RS13430